bin_015 (David-Lee86/min-com-choc): pyruvate fermentation to (S)-acetoin
Organism: an organism or community that the file does not name
3 reactions and 7 genes.

- H+ + 2 pyruvate => (S)-2-acetolactate + CO2 in the cytosol. (S)-2-acetolactate pyruvate-lyase (carboxylating), encoded by (bin_015_contig11_79931_80221_+) or (bin_015_contig3_22141_23271_-) or (bin_015_contig11_80239_80574_+) or (bin_015_contig3_23039_23899_-) or (bin_015_contig11_81802_82326_+) or (bin_015_contig11_81011_81742_+).
- (S)-2-acetolactate + an oxidized electron carrier + H+ => diacetyl + CO2 + a reduced two electron carrier in the cytosol. RXN-6081, no gene assigned.
- diacetyl + NADH + H+ => (S)-acetoin + NAD+ in the cytosol. Acetoin:NAD+ oxidoreductase, encoded by bin_015_contig25_82325_83107_+.

Genes: bin_015_contig11_79931_80221_+, bin_015_contig3_22141_23271_-, bin_015_contig11_80239_80574_+, bin_015_contig3_23039_23899_-, bin_015_contig11_81802_82326_+, bin_015_contig11_81011_81742_+, bin_015_contig25_82325_83107_+